KBase model GCF_000300295.3: Pyruvate metabolism
Organism: Piscirickettsia salmonis LF-89 = ATCC VR-1361
7 reactions and 7 genes.
The model file names no subsystems; reactions are grouped by the subsystem or pathway that their identifiers have in BiGG, VMH, KEGG or MetaCyc, so a group may be only a fragment of its pathway.

1. phosphate:oxaloacetate carboxy-lyase (adding phosphate;phosphoenolpyruvate-forming) (rxn00251_c0), EC 4.1.1.31
   Phosphate + Oxaloacetate + H+ ⇌ H2O + CO2 + Phosphoenolpyruvate  (cytosol)
   Genes: PSLF89_RS13485

2. (S)-malate:NAD+ oxidoreductase (decarboxylating) (rxn00159_c0), EC 1.1.1.38, 1.1.1.39
   NAD + L-Malate → NADH + CO2 + Pyruvate  (cytosol)
   Genes: PSLF89_RS00445

3. ATP:pyruvate,water phosphotransferase (rxn00147_c0), EC 2.7.9.2
   H2O + ATP + Pyruvate → Phosphate + AMP + Phosphoenolpyruvate + 3 H+  (cytosol)
   Genes: PSLF89_RS01645

4. Acetyl-CoA:formate C-acetyltransferase (rxn00157_c0), EC 2.3.1.54
   CoA + Pyruvate → Acetyl-CoA + Formate  (cytosol)

5. (S)-Malate:NADP+ oxidoreductase(oxaloacetate-decarboxylating) (rxn00161_c0), EC 1.1.1.40
   NADP + L-Malate → NADPH + CO2 + Pyruvate  (cytosol)
   Genes: PSLF89_RS14610

6. (R)-S-Lactoylglutathione hydrolase (rxn01274_c0), EC 3.1.2.6
   H2O + (R)-S-Lactoylglutathione → GSH + H+ + D-Lactate  (cytosol)
   Genes: PSLF89_RS00455

7. (R)-S-Lactoylglutathione methylglyoxal-lyase (isomerizing) (rxn01834_c0), EC 4.4.1.5
   (R)-S-Lactoylglutathione ⇌ GSH + 2-Oxopropanal  (cytosol)
   Genes: PSLF89_RS07360 and PSLF89_RS11050

Genes: PSLF89_RS01645, PSLF89_RS13485, PSLF89_RS00445, PSLF89_RS14610, PSLF89_RS00455, PSLF89_RS07360, PSLF89_RS11050